A KEGG organism pathway
Organism: Rhizobium etli bv. phaseoli IE4803 (Prokaryotes > Bacteria > Alphaproteobacteria > Rhizobium)
Genes are placed on KEGG's reference pathway by orthology. The organism may not use every step.

[Interactions and regulation (reference wiring, genes placed by orthology)]
* IE4803_CH00031 [ptsH] activates IE4803_CH00032 [manXa] by phosphorylation.
* IE4803_CH00032 [manXa] is linked to D-Mannose 6-phosphate (relation type not given).
* D-Mannose is linked to IE4803_CH00032 [manXa] (relation type not given).
* Nitrogen is linked to ptsN-1 (relation type not given).

[Genes]
* IE4803_CH00031: phosphocarrier protein HPr [K02784]
* IE4803_CH00032: protein-N(pi)-phosphohistidine-sugar phosphotransferase protein [K02793; EC 2.7.1.191]
* IE4803_CH04128: phosphoenolpyruvate--protein phosphotransferase protein [K08484; EC 2.7.3.9]
* ptsN-1 (IE4803_CH00436): PTS system nitrogen regulatory protein PtsN 1 [K02806; EC 2.7.1.-]

Name of this pathway: Phosphotransferase system (PTS) - Rhizobium etli bv. phaseoli IE4803
KEGG pathway rep02060
Class: Environmental Information Processing > Membrane transport
